# Metabolic pathways - Megasphaera hexanoica (part 3 of 5)
KEGG pathway mhw01100
Organism: Megasphaera hexanoica (Prokaryotes > Bacteria > other Bacillota > Megasphaera)
The steps and any description are KEGG's general ones. This genome's genes are matched to them by orthology.

## C5 isoprenoid biosynthesis, non-mevalonate pathway (module M00096, partly present)
5) 2-Phospho-4-(cytidine 5'-diphospho)-2-C-methyl-D-erythritol <=> 2-C-Methyl-D-erythritol 2,4-cyclodiphosphate. 2-Phospho-4-(cytidine 5'-diphospho)-2-C-methyl-D-erythritol <=> 2-C-Methyl-D-erythritol 2,4-cyclodiphosphate + CMP (R05637, EC 4.6.1.12). Catalysed by 2-C-methyl-D-erythritol 4-phosphate cytidylyltransferase / 2-C-methyl-D-erythritol 2,4-cyclodiphosphate synthase: ACT01_06505.
6) 2-C-Methyl-D-erythritol 2,4-cyclodiphosphate <=> 1-Hydroxy-2-methyl-2-butenyl 4-diphosphate. 2-C-Methyl-D-erythritol 2,4-cyclodiphosphate + 2 Reduced ferredoxin <=> 1-Hydroxy-2-methyl-2-butenyl 4-diphosphate + H2O + 2 Oxidized ferredoxin (R08689, EC 1.17.7.1). Catalysed by (E)-4-hydroxy-3-methylbut-2-enyl-diphosphate synthase: ACT01_08030. Alternatively: 1-Hydroxy-2-methyl-2-butenyl 4-diphosphate + H2O + Oxidized flavodoxin <=> 2-C-Methyl-D-erythritol 2,4-cyclodiphosphate + Reduced flavodoxin (R10859, EC 1.17.7.3). Catalysed by (E)-4-hydroxy-3-methylbut-2-enyl-diphosphate synthase: ACT01_08030.
7) 1-Hydroxy-2-methyl-2-butenyl 4-diphosphate <=> Isopentenyl diphosphate. Reaction R05884. No gene is listed for this step.
8) Isopentenyl diphosphate <=> Dimethylallyl diphosphate. Reaction R01123. No gene is listed for this step.

## Pimeloyl-ACP biosynthesis, BioC-BioH pathway, malonyl-ACP => pimeloyl-ACP (module M00572, partly present)
1) Malonyl-[acyl-carrier protein] <=> Malonyl-[acp] methyl ester. Reaction R09543. No gene is listed for this step.
2) Malonyl-[acp] methyl ester <=> 3-Ketoglutaryl-[acp] methyl ester. Malonyl-[acp] methyl ester + Malonyl-[acyl-carrier protein] <=> 3-Ketoglutaryl-[acp] methyl ester + CO2 + Acyl-carrier protein (R10115, EC 2.3.1.179). Catalysed by 3-oxoacyl-[acyl-carrier-protein] synthase II: ACT01_05065.
3) 3-Ketoglutaryl-[acp] methyl ester <=> 3-Hydroxyglutaryl-[acp] methyl ester. 3-Ketoglutaryl-[acp] methyl ester + NADPH + H+ <=> 3-Hydroxyglutaryl-[acp] methyl ester + NADP+ (R10116, EC 1.1.1.100). Catalysed by 3-oxoacyl-[acyl-carrier protein] reductase: ACT01_01090, ACT01_05050.
4) 3-Hydroxyglutaryl-[acp] methyl ester <=> Enoylglutaryl-[acp] methyl ester. 3-Hydroxyglutaryl-[acp] methyl ester <=> Enoylglutaryl-[acp] methyl ester + H2O (R10117, EC 4.2.1.59). Catalysed by 3-hydroxyacyl-[acyl-carrier-protein] dehydratase: ACT01_04930.
5) Enoylglutaryl-[acp] methyl ester <=> Glutaryl-[acp] methyl ester. Reaction R10118. No gene is listed for this step.
6) Glutaryl-[acp] methyl ester <=> 3-Ketopimeloyl-[acp] methyl ester. Glutaryl-[acp] methyl ester + Malonyl-[acyl-carrier protein] <=> 3-Ketopimeloyl-[acp] methyl ester + CO2 + Acyl-carrier protein (R10119, EC 2.3.1.179). Catalysed by 3-oxoacyl-[acyl-carrier-protein] synthase II: ACT01_05065.
7) 3-Ketopimeloyl-[acp] methyl ester <=> 3-Hydroxypimeloyl-[acp] methyl ester. 3-Ketopimeloyl-[acp] methyl ester + NADPH + H+ <=> 3-Hydroxypimeloyl-[acp] methyl ester + NADP+ (R10120, EC 1.1.1.100). Catalysed by 3-oxoacyl-[acyl-carrier protein] reductase: ACT01_01090, ACT01_05050.
8) 3-Hydroxypimeloyl-[acp] methyl ester <=> Enoylpimeloyl-[acp] methyl ester. 3-Hydroxypimeloyl-[acp] methyl ester <=> Enoylpimeloyl-[acp] methyl ester + H2O (R10121, EC 4.2.1.59). Catalysed by 3-hydroxyacyl-[acyl-carrier-protein] dehydratase: ACT01_04930.
9) Enoylpimeloyl-[acp] methyl ester <=> Pimeloyl-[acyl-carrier protein] methyl ester. Reaction R10122. No gene is listed for this step.
10) Pimeloyl-[acyl-carrier protein] methyl ester <=> Pimeloyl-[acyl-carrier protein]. Reaction R09725. No gene is listed for this step.

## Arginine biosynthesis, glutamate => acetylcitrulline => arginine (module M00845, partly present)
1) L-Glutamate <=> N-Acetyl-L-glutamate. Reaction R00259. No gene is listed for this step.
2) N-Acetyl-L-glutamate <=> N-Acetyl-L-glutamate 5-phosphate. ATP + N-Acetyl-L-glutamate <=> ADP + N-Acetyl-L-glutamate 5-phosphate (R02649, EC 2.7.2.8). Catalysed by acetylglutamate kinase: ACT01_11970.
3) N-Acetyl-L-glutamate 5-phosphate <=> N-Acetyl-L-glutamate 5-semialdehyde. N-Acetyl-L-glutamate 5-semialdehyde + Orthophosphate + NADP+ <=> N-Acetyl-L-glutamate 5-phosphate + NADPH + H+ (R03443, EC 1.2.1.38). Catalysed by N-acetyl-gamma-glutamyl-phosphate reductase: ACT01_11975.
4) N-Acetyl-L-glutamate 5-semialdehyde <=> N-Acetylornithine. N-Acetylornithine + 2-Oxoglutarate <=> N-Acetyl-L-glutamate 5-semialdehyde + L-Glutamate (R02283, EC 2.6.1.11). Catalysed by acetylornithine/N-succinyldiaminopimelate aminotransferase: ACT01_11965.
5) N-Acetylornithine + Carbamoyl phosphate <=> N-Acetyl-L-citrulline. Reaction R07245. No gene is listed for this step.
6) N-Acetyl-L-citrulline <=> L-Citrulline. Reaction R09107. No gene is listed for this step.
7) L-Citrulline + L-Aspartate <=> N-(L-Arginino)succinate. Reaction R01954 (ACT01_04915), as in step 2 of module M00844.
8) N-(L-Arginino)succinate <=> L-Arginine + Fumarate. Reaction R01086 (ACT01_04920), as in step 3 of module M00844.

## Pyrimidine degradation, uracil => beta-alanine, thymine => 3-aminoisobutanoate (module M00046, partly present)
1) Uracil <=> 5,6-Dihydrouracil. Reaction R00978 or R00977. No gene is listed for this step.
2) 5,6-Dihydrouracil <=> 3-Ureidopropionate. 5,6-Dihydrouracil + H2O <=> 3-Ureidopropionate (R02269, EC 3.5.2.2). Catalysed by dihydropyrimidinase: ACT01_13645.
3) 3-Ureidopropionate <=> beta-Alanine. 3-Ureidopropionate + H2O <=> beta-Alanine + CO2 + Ammonia (R00905, EC 3.5.1.6). Catalysed by beta-ureidopropionase: ACT01_12085, ACT01_13475.
4) New starting compound: Thymine <=> (R)-5,6-Dihydrothymine. Reaction R01415 or R11026. No gene is listed for this step.
5) (R)-5,6-Dihydrothymine <=> (R)-3-Ureidoisobutyrate. (R)-5,6-Dihydrothymine + H2O <=> (R)-3-Ureidoisobutyrate (R03055, EC 3.5.2.2). Catalysed by dihydropyrimidinase: ACT01_13645.
6) (R)-3-Ureidoisobutyrate <=> (R)-3-Amino-2-methylpropanoate. (R)-3-Ureidoisobutyrate + H2O <=> (R)-3-Amino-2-methylpropanoate + CO2 + Ammonia (R04666, EC 3.5.1.6). Catalysed by beta-ureidopropionase: ACT01_12085, ACT01_13475.

## Guanine ribonucleotide biosynthesis, IMP => GDP,GTP (module M00050, partly present)
1) IMP <=> Xanthosine 5'-phosphate. IMP + NAD+ + H2O <=> Xanthosine 5'-phosphate + NADH + H+ (R01130, EC 1.1.1.205). Catalysed by IMP dehydrogenase: ACT01_04270.
2) Xanthosine 5'-phosphate <=> GMP. ATP + Xanthosine 5'-phosphate + Ammonia <=> AMP + Diphosphate + GMP (R01230, EC 6.3.5.2). Catalysed by GMP synthase (glutamine-hydrolysing): ACT01_05455. Alternatively: ATP + Xanthosine 5'-phosphate + L-Glutamine + H2O <=> AMP + Diphosphate + GMP + L-Glutamate (R01231, EC 6.3.5.2). Catalysed by GMP synthase (glutamine-hydrolysing): ACT01_05455.
3) GMP <=> GDP. ATP + GMP <=> ADP + GDP (R00332, EC 2.7.4.8). Catalysed by guanylate kinase: ACT01_07090.
4) GDP <=> GTP. Reaction R00330. No gene is listed for this step.

## Galactonate degradation, De Ley-Doudoroff pathway, galactonate => glycerate-3P (module M00552, partly present)
1) D-Galactonate <=> 2-Dehydro-3-deoxy-D-galactonate. D-Galactonate <=> 2-Dehydro-3-deoxy-D-galactonate + H2O (R03033, EC 4.2.1.6). Catalysed by galactonate dehydratase: ACT01_03220.
2) 2-Dehydro-3-deoxy-D-galactonate <=> 2-Dehydro-3-deoxy-6-phospho-D-galactonate. ATP + 2-Dehydro-3-deoxy-D-galactonate <=> ADP + 2-Dehydro-3-deoxy-6-phospho-D-galactonate (R03387, EC 2.7.1.58). Catalysed by 2-dehydro-3-deoxygalactonokinase: ACT01_11895.
3) 2-Dehydro-3-deoxy-6-phospho-D-galactonate <=> D-Glyceraldehyde 3-phosphate. Reaction R01064. No gene is listed for this step.
4) D-Glyceraldehyde 3-phosphate <=> 3-Phospho-D-glyceroyl phosphate. Reaction R01061 (ACT01_01165, ACT01_01175, ACT01_01185), as in step 6 of module M00001.
5) 3-Phospho-D-glyceroyl phosphate <=> 3-Phospho-D-glycerate. Reaction R01512 (pgk), as in step 7 of module M00001.

## Pyrimidine deoxyribonucleotide biosynthesis, UDP => dTTP (module M00938, partly present)
1) UDP <=> dUDP. dUDP + Thioredoxin disulfide + H2O <=> Thioredoxin + UDP (R02018, EC 1.17.4.1). Catalysed by ribonucleoside-diphosphate reductase alpha chain: ACT01_01590.
2) dUDP <=> dUTP. Reaction R02331. No gene is listed for this step.
3) dUTP <=> dUMP. dUTP + H2O <=> dUMP + Diphosphate (R02100, EC 3.6.1.23). Catalysed by dUTP diphosphatase: ACT01_06835, ACT01_07260, ACT01_08695, ACT01_10610.
4) dUMP <=> dTMP. dUMP + 5,10-Methylenetetrahydrofolate <=> Dihydrofolate + dTMP (R02101, EC 2.1.1.45). Catalysed by thymidylate synthase: ACT01_05550.
5) dTMP <=> dTDP. ATP + dTMP <=> ADP + dTDP (R02094, EC 2.7.4.9). Catalysed by dTMP kinase: ACT01_03180.
6) dTDP <=> dTTP. Reaction R02093. No gene is listed for this step.

## Adenine ribonucleotide degradation, AMP => Urate (module M00958, partly present)
1) AMP <=> IMP. Reaction R00181. No gene is listed for this step.
2) IMP <=> Inosine. IMP + H2O <=> Inosine + Orthophosphate (R01126, EC 3.1.3.5). Catalysed by 5'/3'-nucleotidase: ACT01_04350; 5'-nucleotidase / UDP-sugar diphosphatase: ACT01_04560, ACT01_09100.
3) From the substrate of step 1: AMP <=> Adenosine. AMP + H2O <=> Adenosine + Orthophosphate (R00183, EC 3.1.3.5). Catalysed by 5'/3'-nucleotidase: ACT01_04350; 5'-nucleotidase / UDP-sugar diphosphatase: ACT01_04560, ACT01_09100.
4) Adenosine <=> Inosine. Adenosine + H2O <=> Inosine + Ammonia (R01560, EC 3.5.4.4). Catalysed by purine-nucleoside/S-methyl-5'-thioadenosine phosphorylase / adenosine deaminase: ACT01_00950.
5) Inosine <=> Hypoxanthine. Inosine + Orthophosphate <=> Hypoxanthine + alpha-D-Ribose 1-phosphate (R01863, EC 2.4.2.1). Catalysed by purine-nucleoside phosphorylase: ACT01_01905; purine-nucleoside/S-methyl-5'-thioadenosine phosphorylase / adenosine deaminase: ACT01_00950; purine/pyrimidine-nucleoside phosphorylase: ACT01_03270.
6) Hypoxanthine <=> Xanthine. Reaction R01768 or R01769. No gene is listed for this step.
7) Xanthine <=> Urate. Reaction R02103 or R02107. No gene is listed for this step.

## C10-C20 isoprenoid biosynthesis, bacteria (module M00364, partly present)
1) Dimethylallyl diphosphate + Isopentenyl diphosphate <=> Geranyl diphosphate. Dimethylallyl diphosphate + Isopentenyl diphosphate <=> Diphosphate + Geranyl diphosphate (R01658, EC 2.5.1.1). Catalysed by geranylgeranyl diphosphate synthase, type II: ACT01_07640.
2) Geranyl diphosphate + Isopentenyl diphosphate <=> trans,trans-Farnesyl diphosphate. Geranyl diphosphate + Isopentenyl diphosphate <=> Diphosphate + trans,trans-Farnesyl diphosphate (R02003, EC 2.5.1.10). Catalysed by geranylgeranyl diphosphate synthase, type II: ACT01_07640.
3) trans,trans-Farnesyl diphosphate + Isopentenyl diphosphate <=> Geranylgeranyl diphosphate. trans,trans-Farnesyl diphosphate + Isopentenyl diphosphate <=> Diphosphate + Geranylgeranyl diphosphate (R02061, EC 2.5.1.29). Catalysed by geranylgeranyl diphosphate synthase, type II: ACT01_07640.

## Methionine degradation (module M00035, partly present)
1) L-Methionine <=> S-Adenosyl-L-methionine. Orthophosphate + Diphosphate + S-Adenosyl-L-methionine <=> ATP + L-Methionine + H2O (R00177, EC 2.5.1.6). Catalysed by S-adenosylmethionine synthetase: ACT01_09145.
2) S-Adenosyl-L-methionine <=> S-Adenosyl-L-homocysteine. S-Adenosyl-L-methionine + DNA cytosine <=> S-Adenosyl-L-homocysteine + 5-Methylcytosine in DNA (R04858, EC 2.1.1.37). Catalysed by DNA (cytosine-5)-methyltransferase 1: ACT01_08215, ACT01_10540.
3) S-Adenosyl-L-homocysteine <=> L-Homocysteine. S-Adenosyl-L-homocysteine + H2O <=> Adenosine + L-Homocysteine (R00192, EC 3.13.2.1). Catalysed by adenosylhomocysteinase: ACT01_07895.
4) L-Serine + L-Homocysteine <=> L-Cystathionine. Reaction R01290. No gene is listed for this step.

## Adenine ribonucleotide biosynthesis, IMP => ADP,ATP (module M00049, partly present)
1) IMP <=> N6-(1,2-Dicarboxyethyl)-AMP. GTP + IMP + L-Aspartate <=> GDP + Orthophosphate + N6-(1,2-Dicarboxyethyl)-AMP (R01135, EC 6.3.4.4). Catalysed by adenylosuccinate synthase: ACT01_02390.
2) N6-(1,2-Dicarboxyethyl)-AMP <=> AMP. N6-(1,2-Dicarboxyethyl)-AMP <=> Fumarate + AMP (R01083, EC 4.3.2.2). Catalysed by adenylosuccinate lyase: ACT01_02830.
3) AMP <=> ADP. ATP + AMP <=> 2 ADP (R00127, EC 2.7.4.3). Catalysed by adenylate kinase: ACT01_11700.
4) ADP <=> ATP. Reaction R00331. No gene is listed for this step.

## Pyrimidine ribonucleotide biosynthesis, UMP => UDP/UTP,CDP/CTP (module M00052, partly present)
1) UMP <=> UDP. ATP + UMP <=> ADP + UDP (R00158, EC 2.7.4.22). Catalysed by uridylate kinase: pyrH (ACT01_08000).
2) UDP <=> UTP. Reaction R00156. No gene is listed for this step.
3) UTP <=> CTP. ATP + UTP + Ammonia <=> ADP + Orthophosphate + CTP (R00571, EC 6.3.4.2). Catalysed by CTP synthase: ACT01_04505. Alternatively: ATP + UTP + L-Glutamine + H2O <=> ADP + Orthophosphate + CTP + L-Glutamate (R00573, EC 6.3.4.2). Catalysed by CTP synthase: ACT01_04505.
4) CTP <=> CDP. Reaction R00570. No gene is listed for this step.

## C1-unit interconversion, prokaryotes (module M00140, partly present)
1) Tetrahydrofolate <=> 5,10-Methylenetetrahydrofolate. Reaction R00945. No gene is listed for this step.
2) 5,10-Methylenetetrahydrofolate <=> 5,10-Methenyltetrahydrofolate. 5,10-Methylenetetrahydrofolate + NADP+ <=> 5,10-Methenyltetrahydrofolate + NADPH (R01220, EC 1.5.1.5). Catalysed by methylenetetrahydrofolate dehydrogenase (NADP+) / methenyltetrahydrofolate cyclohydrolase: ACT01_06385.
3) 5,10-Methenyltetrahydrofolate <=> 10-Formyltetrahydrofolate. 5,10-Methenyltetrahydrofolate + H2O <=> 10-Formyltetrahydrofolate + H+ (R01655, EC 3.5.4.9). Catalysed by methylenetetrahydrofolate dehydrogenase (NADP+) / methenyltetrahydrofolate cyclohydrolase: ACT01_06385; methenyltetrahydrofolate cyclohydrolase: ACT01_00480.
4) 10-Formyltetrahydrofolate <=> Tetrahydrofolate. Tetrahydrofolate + Formate + ATP <=> ADP + Orthophosphate + 10-Formyltetrahydrofolate (R00943, EC 6.3.4.3). Catalysed by formate--tetrahydrofolate ligase: ACT01_00485.

## NAD biosynthesis, aspartate => quinolinate => NAD (module M00115, partly present)
1) L-Aspartate <=> Iminoaspartate. Reaction R00481 or R07410 or R07407. No gene is listed for this step.
2) Iminoaspartate <=> Quinolinate. Reaction R04292. No gene is listed for this step.
3) Quinolinate <=> Nicotinate D-ribonucleotide. Nicotinate D-ribonucleotide + Diphosphate + CO2 <=> Quinolinate + 5-Phospho-alpha-D-ribose 1-diphosphate (R03348, EC 2.4.2.19). Catalysed by nicotinate-nucleotide pyrophosphorylase (carboxylating): ACT01_12140.
4) Nicotinate D-ribonucleotide <=> Deamino-NAD+. ATP + Nicotinate D-ribonucleotide <=> Diphosphate + Deamino-NAD+ (R03005, EC 2.7.7.18). Catalysed by nicotinate-nucleotide adenylyltransferase: ACT01_06235, ACT01_08480, ACT01_12105.
5) Deamino-NAD+ <=> NAD+. ATP + Deamino-NAD+ + L-Glutamine + H2O <=> AMP + Diphosphate + NAD+ + L-Glutamate (R00257, EC 6.3.5.1). Catalysed by NAD+ synthase (glutamine-hydrolysing): ACT01_10155.

## Isoleucine biosynthesis, pyruvate => 2-oxobutanoate (module M00535, partly present)
1) Pyruvate <=> (R)-2-Methylmalate. Reaction R07399. No gene is listed for this step.
2) (R)-2-Methylmalate <=> 2-Methylmaleate. (R)-2-Methylmalate <=> 2-Methylmaleate + H2O (R03896, EC 4.2.1.35). Catalysed by 3-isopropylmalate/(R)-2-methylmalate dehydratase large subunit: ACT01_01740, ACT01_02065, ACT01_08050; 3-isopropylmalate/(R)-2-methylmalate dehydratase small subunit: ACT01_01750, ACT01_02070, leuD.
3) 2-Methylmaleate <=> D-erythro-3-Methylmalate. 2-Methylmaleate + H2O <=> D-erythro-3-Methylmalate (R03898, EC 4.2.1.35). Catalysed by 3-isopropylmalate/(R)-2-methylmalate dehydratase large subunit: ACT01_01740, ACT01_02065, ACT01_08050; 3-isopropylmalate/(R)-2-methylmalate dehydratase small subunit: ACT01_01750, ACT01_02070, leuD.
4) D-erythro-3-Methylmalate <=> 2-Oxobutanoate. 2-Oxobutanoate + CO2 + NADH + H+ <=> D-erythro-3-Methylmalate + NAD+ (R00994, EC 1.1.1.85). Catalysed by 3-isopropylmalate dehydrogenase: ACT01_08060.

## Fatty acid biosynthesis, initiation (module M00082, partly present)
1) Acetyl-CoA <=> Malonyl-CoA. Reaction R00742. No gene is listed for this step.
2) Malonyl-CoA <=> Malonyl-[acyl-carrier protein]. Malonyl-CoA + Acyl-carrier protein <=> CoA + Malonyl-[acyl-carrier protein] (R01626, EC 2.3.1.39). Catalysed by [acyl-carrier-protein] S-malonyltransferase: ACT01_05045.
3) From the substrate of step 1: Acetyl-CoA <=> Acetyl-[acyl-carrier protein]. Reaction R01624. No gene is listed for this step.
4) Acetyl-[acyl-carrier protein] + Malonyl-[acyl-carrier protein] <=> Acetoacetyl-[acp]. Acetyl-[acyl-carrier protein] + Malonyl-[acyl-carrier protein] <=> Acetoacetyl-[acp] + CO2 + Acyl-carrier protein (R04355, EC 2.3.1.179). Catalysed by 3-oxoacyl-[acyl-carrier-protein] synthase II: ACT01_05065.
  Alternative to steps 3-4: Acetyl-CoA + Malonyl-[acyl-carrier protein] <=> Acetoacetyl-[acp]. Acetyl-CoA + Malonyl-[acyl-carrier protein] <=> Acetoacetyl-[acp] + CoA + CO2 (R10707, EC 2.3.1.180). Catalysed by 3-oxoacyl-[acyl-carrier-protein] synthase III: ACT01_05040.

## Ketone body biosynthesis, acetyl-CoA => acetoacetate/3-hydroxybutyrate/acetone (module M00088, partly present)
1) Acetyl-CoA <=> Acetoacetyl-CoA. 2 Acetyl-CoA <=> CoA + Acetoacetyl-CoA (R00238, EC 2.3.1.9). Catalysed by acetyl-CoA C-acetyltransferase: ACT01_07765.
2) Acetoacetyl-CoA + Acetyl-CoA <=> (S)-3-Hydroxy-3-methylglutaryl-CoA. Reaction R01978. No gene is listed for this step.
3) (S)-3-Hydroxy-3-methylglutaryl-CoA <=> Acetoacetate + Acetyl-CoA. (S)-3-Hydroxy-3-methylglutaryl-CoA <=> Acetyl-CoA + Acetoacetate (R01360, EC 4.1.3.4). Catalysed by hydroxymethylglutaryl-CoA lyase: ACT01_02610, ACT01_06255, ACT01_12460.
4) Acetoacetate <=> (R)-3-Hydroxybutanoate. Reaction R01361. No gene is listed for this step.
5) From the product of step 3: Acetoacetate <=> Acetone. Acetoacetate <=> Acetone + CO2 (R01366, EC 4.1.1.4). Catalysed by acetoacetate decarboxylase: ACT01_12400.

## Citrate cycle, first carbon oxidation, oxaloacetate => 2-oxoglutarate (module M00010, partly present)
1) Oxaloacetate + Acetyl-CoA <=> Citrate. Citrate + CoA <=> Acetyl-CoA + H2O + Oxaloacetate (R00351, EC 2.3.3.5). Catalysed by 2-methylcitrate synthase: ACT01_01890.
2) Citrate <=> Isocitrate. Reaction R01325 then R01900 or R01324. No gene is listed for this step.
3) Isocitrate <=> 2-Oxoglutarate. Isocitrate + NAD+ <=> 2-Oxoglutarate + CO2 + NADH + H+ (R00709, EC 1.1.1.41). Catalysed by isocitrate dehydrogenase (NAD+): ACT01_01895.

## Glycogen degradation, glycogen => glucose-6P (module M00855, partly present)
1) Starch <=> D-Glucose 1-phosphate. Starch + Orthophosphate <=> Amylose + D-Glucose 1-phosphate (R02111, EC 2.4.1.1). Catalysed by glycogen phosphorylase: ACT01_08120.
2) D-Glucose 1-phosphate <=> D-Glucose 6-phosphate (R08639, EC 5.4.2.2). Catalysed by phosphoglucomutase: ACT01_09825.

## Guanine ribonucleotide degradation, GMP => Urate (module M00959, partly present)
1) GMP <=> Guanosine. GMP + H2O <=> Guanosine + Orthophosphate (R01227, EC 3.1.3.5). Catalysed by 5'/3'-nucleotidase: ACT01_04350; 5'-nucleotidase / UDP-sugar diphosphatase: ACT01_04560, ACT01_09100.
2) Guanosine <=> Guanine. Guanosine + Orthophosphate <=> Guanine + alpha-D-Ribose 1-phosphate (R02147, EC 2.4.2.1). Catalysed by purine-nucleoside phosphorylase: ACT01_01905; purine-nucleoside/S-methyl-5'-thioadenosine phosphorylase / adenosine deaminase: ACT01_00950; purine/pyrimidine-nucleoside phosphorylase: ACT01_03270.
3) Guanine <=> Xanthine. Reaction R01676. No gene is listed for this step.
4) Xanthine <=> Urate. Reaction R02103 or R02107. No gene is listed for this step.

## GDP-DDmanHep biosynthesis, sedoheptulose-7P => GDP-DDmanHep (module M01028, partly present)
1) Sedoheptulose 7-phosphate <=> D-glycero-alpha-D-manno-Heptose 7-phosphate (R09769, EC 5.3.1.28). Catalysed by D-sedoheptulose 7-phosphate isomerase: ACT01_03500.
2) D-glycero-alpha-D-manno-Heptose 7-phosphate <=> D-glycero-alpha-D-manno-Heptose 1,7-bisphosphate. Reaction R09770. No gene is listed for this step.
3) D-glycero-alpha-D-manno-Heptose 1,7-bisphosphate <=> D-glycero-alpha-D-manno-Heptose 1-phosphate. D-glycero-alpha-D-manno-Heptose 1,7-bisphosphate + H2O <=> D-glycero-alpha-D-manno-Heptose 1-phosphate + Orthophosphate (R09771, EC 3.1.3.83). Catalysed by D-glycero-D-manno-heptose 1,7-bisphosphate phosphatase: ACT01_00310.
4) D-glycero-alpha-D-manno-Heptose 1-phosphate <=> GDP-D-glycero-alpha-D-manno-heptose. Reaction R09772. No gene is listed for this step.

## Further reactions
  Acetoacetyl-[acp] <=> (3R)-3-Hydroxybutanoyl-[acyl-carrier protein]. (3R)-3-Hydroxybutanoyl-[acyl-carrier protein] + NADP+ <=> Acetoacetyl-[acp] + NADPH + H+ (R04533, EC 1.1.1.100). Catalysed by 3-oxoacyl-[acyl-carrier protein] reductase: ACT01_01090, ACT01_05050.
  (3R)-3-Hydroxybutanoyl-[acyl-carrier protein] <=> But-2-enoyl-[acyl-carrier protein]. (3R)-3-Hydroxybutanoyl-[acyl-carrier protein] <=> But-2-enoyl-[acyl-carrier protein] + H2O (R04428, EC 4.2.1.59). Catalysed by 3-hydroxyacyl-[acyl-carrier-protein] dehydratase: ACT01_04930.
  Butyryl-[acp] + Malonyl-[acyl-carrier protein] <=> 3-Oxohexanoyl-[acp]. Butyryl-[acp] + Malonyl-[acyl-carrier protein] <=> 3-Oxohexanoyl-[acp] + CO2 + Acyl-carrier protein (R04952, EC 2.3.1.179). Catalysed by 3-oxoacyl-[acyl-carrier-protein] synthase II: ACT01_05065.
  3-Oxohexanoyl-[acp] <=> (3R)-3-Hydroxyhexanoyl-[acyl-carrier protein]. (3R)-3-Hydroxyhexanoyl-[acyl-carrier protein] + NADP+ <=> 3-Oxohexanoyl-[acp] + NADPH + H+ (R04953, EC 1.1.1.100). Catalysed by 3-oxoacyl-[acyl-carrier protein] reductase: ACT01_01090, ACT01_05050.
  (3R)-3-Hydroxyhexanoyl-[acyl-carrier protein] <=> trans-Hex-2-enoyl-[acp]. (3R)-3-Hydroxyhexanoyl-[acyl-carrier protein] <=> trans-Hex-2-enoyl-[acp] + H2O (R04954, EC 4.2.1.59). Catalysed by 3-hydroxyacyl-[acyl-carrier-protein] dehydratase: ACT01_04930.
  Hexanoyl-[acp] + Malonyl-[acyl-carrier protein] <=> 3-Oxooctanoyl-[acp]. Hexanoyl-[acp] + Malonyl-[acyl-carrier protein] <=> 3-Oxooctanoyl-[acp] + CO2 + Acyl-carrier protein (R04957, EC 2.3.1.179). Catalysed by 3-oxoacyl-[acyl-carrier-protein] synthase II: ACT01_05065.
  3-Oxooctanoyl-[acp] <=> (3R)-3-Hydroxyoctanoyl-[acyl-carrier protein]. (3R)-3-Hydroxyoctanoyl-[acyl-carrier protein] + NADP+ <=> 3-Oxooctanoyl-[acp] + NADPH + H+ (R04536, EC 1.1.1.100). Catalysed by 3-oxoacyl-[acyl-carrier protein] reductase: ACT01_01090, ACT01_05050.
  (3R)-3-Hydroxyoctanoyl-[acyl-carrier protein] <=> trans-Oct-2-enoyl-[acp]. (3R)-3-Hydroxyoctanoyl-[acyl-carrier protein] <=> trans-Oct-2-enoyl-[acp] + H2O (R04537, EC 4.2.1.59). Catalysed by 3-hydroxyacyl-[acyl-carrier-protein] dehydratase: ACT01_04930.
  Octanoyl-[acp] + Malonyl-[acyl-carrier protein] <=> 3-Oxodecanoyl-[acp]. Octanoyl-[acp] + Malonyl-[acyl-carrier protein] <=> 3-Oxodecanoyl-[acp] + CO2 + Acyl-carrier protein (R04960, EC 2.3.1.179). Catalysed by 3-oxoacyl-[acyl-carrier-protein] synthase II: ACT01_05065.
  3-Oxodecanoyl-[acp] <=> (3R)-3-Hydroxydecanoyl-[acyl-carrier protein]. (3R)-3-Hydroxydecanoyl-[acyl-carrier protein] + NADP+ <=> 3-Oxodecanoyl-[acp] + NADPH (R04534, EC 1.1.1.100). Catalysed by 3-oxoacyl-[acyl-carrier protein] reductase: ACT01_01090, ACT01_05050.
  (3R)-3-Hydroxydecanoyl-[acyl-carrier protein] <=> trans-Dec-2-enoyl-[acp]. (3R)-3-Hydroxydecanoyl-[acyl-carrier protein] <=> trans-Dec-2-enoyl-[acp] + H2O (R04535, EC 4.2.1.59). Catalysed by 3-hydroxyacyl-[acyl-carrier-protein] dehydratase: ACT01_04930.
  Decanoyl-[acp] + Malonyl-[acyl-carrier protein] <=> 3-Oxododecanoyl-[acp]. Decanoyl-[acp] + Malonyl-[acyl-carrier protein] <=> 3-Oxododecanoyl-[acp] + CO2 + Acyl-carrier protein (R04963, EC 2.3.1.179). Catalysed by 3-oxoacyl-[acyl-carrier-protein] synthase II: ACT01_05065.
  3-Oxododecanoyl-[acp] <=> (3R)-3-Hydroxydodecanoyl-[acyl-carrier protein]. (3R)-3-Hydroxydodecanoyl-[acyl-carrier protein] + NADP+ <=> 3-Oxododecanoyl-[acp] + NADPH + H+ (R04964, EC 1.1.1.100). Catalysed by 3-oxoacyl-[acyl-carrier protein] reductase: ACT01_01090, ACT01_05050.
  (3R)-3-Hydroxydodecanoyl-[acyl-carrier protein] <=> trans-Dodec-2-enoyl-[acp]. (3R)-3-Hydroxydodecanoyl-[acyl-carrier protein] <=> trans-Dodec-2-enoyl-[acp] + H2O (R04965, EC 4.2.1.59). Catalysed by 3-hydroxyacyl-[acyl-carrier-protein] dehydratase: ACT01_04930.
  Dodecanoyl-[acyl-carrier protein] + Malonyl-[acyl-carrier protein] <=> 3-Oxotetradecanoyl-[acp]. Dodecanoyl-[acyl-carrier protein] + Malonyl-[acyl-carrier protein] <=> 3-Oxotetradecanoyl-[acp] + CO2 + Acyl-carrier protein (R04726, EC 2.3.1.179). Catalysed by 3-oxoacyl-[acyl-carrier-protein] synthase II: ACT01_05065.
  3-Oxotetradecanoyl-[acp] <=> (3R)-3-Hydroxytetradecanoyl-[acyl-carrier protein]. (3R)-3-Hydroxytetradecanoyl-[acyl-carrier protein] + NADP+ <=> 3-Oxotetradecanoyl-[acp] + NADPH + H+ (R04566, EC 1.1.1.100). Catalysed by 3-oxoacyl-[acyl-carrier protein] reductase: ACT01_01090, ACT01_05050.
  (3R)-3-Hydroxytetradecanoyl-[acyl-carrier protein] <=> trans-Tetradec-2-enoyl-[acp]. (3R)-3-Hydroxytetradecanoyl-[acyl-carrier protein] <=> trans-Tetradec-2-enoyl-[acp] + H2O (R04568, EC 4.2.1.59). Catalysed by 3-hydroxyacyl-[acyl-carrier-protein] dehydratase: ACT01_04930.
  Tetradecanoyl-[acp] + Malonyl-[acyl-carrier protein] <=> 3-Oxohexadecanoyl-[acp]. Tetradecanoyl-[acp] + Malonyl-[acyl-carrier protein] <=> 3-Oxohexadecanoyl-[acp] + CO2 + Acyl-carrier protein (R04968, EC 2.3.1.179). Catalysed by 3-oxoacyl-[acyl-carrier-protein] synthase II: ACT01_05065.
  3-Oxohexadecanoyl-[acp] <=> (3R)-3-Hydroxypalmitoyl-[acyl-carrier protein]. (3R)-3-Hydroxypalmitoyl-[acyl-carrier protein] + NADP+ <=> 3-Oxohexadecanoyl-[acp] + NADPH + H+ (R04543, EC 1.1.1.100). Catalysed by 3-oxoacyl-[acyl-carrier protein] reductase: ACT01_01090, ACT01_05050.
  (3R)-3-Hydroxypalmitoyl-[acyl-carrier protein] <=> trans-Hexadec-2-enoyl-[acp]. (3R)-3-Hydroxypalmitoyl-[acyl-carrier protein] <=> trans-Hexadec-2-enoyl-[acp] + H2O (R04544, EC 4.2.1.59). Catalysed by 3-hydroxyacyl-[acyl-carrier-protein] dehydratase: ACT01_04930.
  Hexanoyl-CoA <=> trans-Hex-2-enoyl-CoA. Hexanoyl-CoA + FAD <=> trans-Hex-2-enoyl-CoA + FADH2 (R04751, EC 1.3.8.1). Catalysed by butyryl-CoA dehydrogenase: ACT01_02990, ACT01_10950.
  3-Oxohexanoyl-CoA <=> Butanoyl-CoA + Acetyl-CoA. Acetyl-CoA + Butanoyl-CoA <=> CoA + 3-Oxohexanoyl-CoA (R01177, EC 2.3.1.9). Catalysed by acetyl-CoA C-acetyltransferase: ACT01_07765.
  Butanoyl-CoA <=> Crotonoyl-CoA. Butanoyl-CoA + FAD <=> FADH2 + Crotonoyl-CoA (R01175, EC 1.3.8.1). Catalysed by butyryl-CoA dehydrogenase: ACT01_02990, ACT01_10950.
  Crotonoyl-CoA <=> (S)-3-Hydroxybutanoyl-CoA. (S)-3-Hydroxybutanoyl-CoA <=> Crotonoyl-CoA + H2O (R03026, EC 4.2.1.150). Catalysed by short-chain-enoyl-CoA hydratase: ACT01_10830.
  Fumarate <=> (S)-Malate. (S)-Malate <=> Fumarate + H2O (R01082, EC 4.2.1.2). Catalysed by fumarate hydratase, class II: fumC (ACT01_07240).
  4-Hydroxybutyryl-CoA <=> Crotonoyl-CoA. 4-Hydroxybutyryl-CoA <=> Crotonoyl-CoA + H2O (R10782, EC 4.2.1.120). Catalysed by 4-hydroxybutyryl-CoA dehydratase / vinylacetyl-CoA-Delta-isomerase: ACT01_02930, ACT01_03000, ACT01_03330, ACT01_05095, ACT01_09475.
  2-Hydroxy-2,4-pentadienoate <=> 4-Hydroxy-2-oxopentanoate. 2-Hydroxy-2,4-pentadienoate + H2O <=> 4-Hydroxy-2-oxopentanoate (R02601, EC 4.2.1.80). Catalysed by 2-keto-4-pentenoate hydratase: ACT01_12130.
  4-Hydroxy-2-oxopentanoate <=> Pyruvate + Acetaldehyde. Acetaldehyde + Pyruvate <=> 4-Hydroxy-2-oxopentanoate (R00750, EC 4.1.3.39). Catalysed by 4-hydroxy 2-oxovalerate aldolase: ACT01_12635.
  Acetaldehyde <=> Acetyl-CoA. Acetaldehyde + CoA + NAD+ <=> Acetyl-CoA + NADH + H+ (R00228, EC 1.2.1.10). Catalysed by acetaldehyde dehydrogenase (acetylating): ACT01_04870.
  Acetyl-CoA <=> Pyruvate. 2 Reduced ferredoxin + Acetyl-CoA + CO2 + 2 H+ <=> 2 Oxidized ferredoxin + Pyruvate + CoA (R01196, EC 1.2.7.1, 1.2.7.11). Catalysed by pyruvate ferredoxin oxidoreductase alpha subunit: porA (ACT01_03320); pyruvate ferredoxin oxidoreductase beta subunit: ACT01_03325, ACT01_05100; pyruvate ferredoxin oxidoreductase delta subunit: ACT01_03315; pyruvate ferredoxin oxidoreductase gamma subunit: ACT01_03310; 2-oxoglutarate/2-oxoacid ferredoxin oxidoreductase subunit alpha: ACT01_12070; 2-oxoglutarate/2-oxoacid ferredoxin oxidoreductase subunit beta: ACT01_12065; pyruvate-ferredoxin/flavodoxin oxidoreductase: ACT01_00445, ACT01_00545, ACT01_02090, ACT01_02810, ACT01_03520, ACT01_06665, ACT01_12570.
  Acetyl-CoA <=> Pyruvate. Pyruvate + CoA + Oxidized flavodoxin <=> Acetyl-CoA + CO2 + Reduced flavodoxin (R10866, EC 1.2.8.1). Catalysed by pyruvate-ferredoxin/flavodoxin oxidoreductase: ACT01_00445, ACT01_00545, ACT01_02090, ACT01_02810, ACT01_03520, ACT01_06665, ACT01_12570.
  Pyruvate <=> Phosphoenolpyruvate. ATP + Pyruvate + H2O <=> AMP + Phosphoenolpyruvate + Orthophosphate (R00199, EC 2.7.9.2). Catalysed by pyruvate, water dikinase: ACT01_04290.
  Pyruvate <=> Oxaloacetate. ATP + Pyruvate + HCO3- <=> ADP + Orthophosphate + Oxaloacetate (R00344, EC 6.4.1.1). Catalysed by pyruvate carboxylase: ACT01_04385.
  Succinyl-CoA <=> 2-Oxoglutarate. 2 Reduced ferredoxin + Succinyl-CoA + CO2 + 2 H+ <=> 2 Oxidized ferredoxin + 2-Oxoglutarate + CoA (R01197, EC 1.2.7.11, 1.2.7.3). Catalysed by 2-oxoglutarate/2-oxoacid ferredoxin oxidoreductase subunit alpha: ACT01_12070; 2-oxoglutarate/2-oxoacid ferredoxin oxidoreductase subunit beta: ACT01_12065; 2-oxoglutarate ferredoxin oxidoreductase subunit delta: ACT01_12075; 2-oxoglutarate ferredoxin oxidoreductase subunit gamma: ACT01_12060.
  (R)-3-Hydroxybutanoyl-CoA <=> Crotonoyl-CoA. (R)-3-Hydroxybutanoyl-CoA <=> Crotonoyl-CoA + H2O (R03027, EC 4.2.1.55). Catalysed by 3-hydroxybutyryl-CoA dehydratase: ACT01_02995.
  2-Oxoglutarate <=> L-Glutamate. L-Glutamate + NADP+ + H2O <=> 2-Oxoglutarate + Ammonia + NADPH + H+ (R00248, EC 1.4.1.13, 1.4.1.4). Catalysed by glutamate dehydrogenase (NADP+): ACT01_12035; glutamate synthase (NADPH) large chain: ACT01_12740; glutamate synthase (NADPH) small chain: ACT01_03490.
  5'-Methylthioadenosine <=> S-Methyl-5-thio-D-ribose 1-phosphate. 5'-Methylthioadenosine + Orthophosphate <=> Adenine + S-Methyl-5-thio-D-ribose 1-phosphate (R01402, EC 2.4.2.28). Catalysed by purine-nucleoside/S-methyl-5'-thioadenosine phosphorylase / adenosine deaminase: ACT01_00950.
  S-Methyl-5-thio-D-ribose 1-phosphate <=> S-Methyl-5-thio-D-ribulose 1-phosphate (R04420, EC 5.3.1.23). Catalysed by methylthioribose-1-phosphate isomerase: ACT01_07890.
  4-Methylthio-2-oxobutanoic acid <=> L-Methionine. 4-Methylthio-2-oxobutanoic acid + L-Glutamate <=> L-Methionine + 2-Oxoglutarate (R07396, EC 2.6.1.57). Catalysed by aromatic-amino-acid transaminase: ACT01_12050, ACT01_12710, ACT01_13740.
  L-2-Aminoadipate <=> 2-Oxoadipate. L-2-Aminoadipate + 2-Oxoglutarate <=> 2-Oxoadipate + L-Glutamate (R01939, EC 2.6.1.39). Catalysed by 2-aminoadipate transaminase: ACT01_05535, ACT01_05540, ACT01_13500.
  D-Glycerate <=> 2-Phospho-D-glycerate. D-Glycerate + ATP <=> 2-Phospho-D-glycerate + ADP (R08572, EC 2.7.1.165). Catalysed by glycerate 2-kinase: ACT01_06050.
  2-Phosphoglycolate <=> Glycolate. 2-Phosphoglycolate + H2O <=> Glycolate + Orthophosphate (R01334, EC 3.1.3.18). Catalysed by phosphoglycolate phosphatase: ACT01_00400, ACT01_00890, ACT01_05250.
  Glycolate + Oxygen <=> Glyoxylate + Hydrogen peroxide (R00475, EC 1.1.3.15). Catalysed by glycolate dehydrogenase FAD-linked subunit: ACT01_03635, ACT01_04770, ACT01_13365.
  Glyoxylate + L-Glutamate <=> 2-Oxoglutarate + Glycine. Glycine + 2-Oxoglutarate <=> Glyoxylate + L-Glutamate (R00372, EC 2.6.1.-). Catalysed by 2-aminoadipate transaminase: ACT01_05535, ACT01_05540, ACT01_13500.
  Glyoxylate <=> Glycine. L-Alanine + Glyoxylate <=> Pyruvate + Glycine (R00369, EC 2.6.1.-). Catalysed by 2-aminoadipate transaminase: ACT01_05535, ACT01_05540, ACT01_13500.
  Uridine <=> alpha-D-Ribose 1-phosphate. Uridine + Orthophosphate <=> Uracil + alpha-D-Ribose 1-phosphate (R01876, EC 2.4.2.2, 2.4.2.3). Catalysed by pyrimidine-nucleoside phosphorylase: deoA (ACT01_07275); uridine phosphorylase: ACT01_04565; purine/pyrimidine-nucleoside phosphorylase: ACT01_03270.
  D-Ribulose 1-phosphate <=> Glycerone phosphate. D-Ribulose 1-phosphate <=> Glycerone phosphate + Glycolaldehyde (R12696, EC 4.1.2.17). Catalysed by L-fuculose-phosphate aldolase: ACT01_07375.
  D-Xylulose <=> D-Xylulose 5-phosphate. ATP + D-Xylulose <=> ADP + D-Xylulose 5-phosphate (R01639, EC 2.7.1.17). Catalysed by xylulokinase: ACT01_10840.
  (3S)-3-Hydroxyadipyl-CoA <=> 3-Oxoadipyl-CoA. (3S)-3-Hydroxyadipyl-CoA + NAD+ <=> 3-Oxoadipyl-CoA + NADH + H+ (R06941, EC 1.1.1.157). Catalysed by 3-hydroxybutyryl-CoA dehydrogenase: ACT01_10835, ACT01_12410.
  L-Formylkynurenine <=> L-Kynurenine. L-Formylkynurenine + H2O <=> Formate + L-Kynurenine (R01959, EC 3.5.1.9). Catalysed by arylformamidase: ACT01_02480.
  Oxaloacetate + Propanoyl-CoA <=> 2-Methylcitrate. 2-Methylcitrate + CoA <=> Propanoyl-CoA + Oxaloacetate + H2O (R00931, EC 2.3.3.5). Catalysed by 2-methylcitrate synthase: ACT01_01890.
  ADP <=> dADP. dADP + Thioredoxin disulfide + H2O <=> Thioredoxin + ADP (R02017, EC 1.17.4.1). Catalysed by ribonucleoside-diphosphate reductase alpha chain: ACT01_01590.
  GDP <=> dGDP. dGDP + Thioredoxin disulfide + H2O <=> GDP + Thioredoxin (R02019, EC 1.17.4.1). Catalysed by ribonucleoside-diphosphate reductase alpha chain: ACT01_01590.
  CDP <=> dCDP. dCDP + Thioredoxin disulfide + H2O <=> Thioredoxin + CDP (R02024, EC 1.17.4.1). Catalysed by ribonucleoside-diphosphate reductase alpha chain: ACT01_01590.
  Oxaloacetate <=> L-Aspartate. L-Aspartate + 2-Oxoglutarate <=> Oxaloacetate + L-Glutamate (R00355, EC 2.6.1.1). Catalysed by aspartate aminotransferase: ACT01_02535, ACT01_03340, ACT01_10870.
  Anthraniloyl-CoA <=> 2-Methylquinolin-4-ol. Anthraniloyl-CoA + 2 Malonyl-CoA <=> 2-Methylquinolin-4-ol + 3 CO2 + 3 CoA (R12049, EC 2.3.1.-). Catalysed by acyl carrier protein: ACT01_05055.
  Indoleglycerol phosphate <=> Indole. Indoleglycerol phosphate <=> Indole + D-Glyceraldehyde 3-phosphate (R02340, EC 4.2.1.20). Catalysed by tryptophan synthase alpha chain: ACT01_12520; tryptophan synthase beta chain: ACT01_12525.
  2-Dehydropantoate <=> (R)-Pantoate. (R)-Pantoate + NADP+ <=> 2-Dehydropantoate + NADPH + H+ (R02472, EC 1.1.1.169). Catalysed by 2-dehydropantoate 2-reductase: ACT01_01730.
